Anthocyanin biosynthesis in Lacticaseibacillus pantheris DSM 15945 = JCM 12539 = NBRC 106106
Subsystem of Lactobacillus pantheris DSM 15945 = JCM 12539 = NBRC 106106 (Tjmoutinho/Lactobacillus), a genome-scale metabolic model of Lacticaseibacillus pantheris DSM 15945 = JCM 12539 = NBRC 106106. It holds 6 reactions and 1 gene.
The model file names no subsystems; reactions are grouped by the subsystem or pathway that their identifiers have in BiGG, VMH, KEGG or MetaCyc, so a group may be only a fragment of its pathway.

1. hydroxycinnamoyl-CoA:anthocyanidin 3,5-diglucoside 5-O-glucoside-6'''-O-hydroxycinnamoyltransferase, EC 2.3.1.153
   4-Coumaroyl-CoA + Pelargonin <=> CoA + Pelargonidin 3-O-beta-D-glucoside 5-O-(6-coumaroyl-beta-D-glucoside)  (cytosol)
   Genes: 1423783_._3_._peg_._1789

2. hydroxycinnamoyl-CoA:anthocyanidin 3,5-diglucoside 5-O-glucoside-6'''-O-hydroxycinnamoyltransferase, EC 2.3.1.153
   Caffeoyl-CoA + Cyanin <=> CoA + Cyanidin 3-glucoside 5-caffeoylglucoside  (cytosol)
   Genes: 1423783_._3_._peg_._1789

3. hydroxycinnamoyl-CoA:anthocyanidin 3,5-diglucoside 5-O-glucoside-6'''-O-hydroxycinnamoyltransferase, EC 2.3.1.153
   Caffeoyl-CoA + Delphin <=> CoA + Delphinidin 3-glucoside 5-caffoyl-glucoside  (cytosol)
   Genes: 1423783_._3_._peg_._1789

4. hydroxycinnamoyl-CoA:anthocyanidin 3,5-diglucoside 5-O-glucoside-6'''-O-hydroxycinnamoyltransferase, EC 2.3.1.153
   4-Coumaroyl-CoA + Delphin <=> CoA + Delphinidin 3-O-beta-D-glucoside 5-O-(6-coumaroyl-beta-D-glucoside)  (cytosol)
   Genes: 1423783_._3_._peg_._1789

5. hydroxycinnamoyl-CoA:anthocyanidin 3,5-diglucoside 5-O-glucoside-6'''-O-hydroxycinnamoyltransferase, EC 2.3.1.153
   Caffeoyl-CoA + Pelargonin <=> CoA + Pelargonidin 3-glucoside 5-caffeoylglucoside  (cytosol)
   Genes: 1423783_._3_._peg_._1789

6. hydroxycinnamoyl-CoA:anthocyanidin 3,5-diglucoside 5-O-glucoside-6'''-O-hydroxycinnamoyltransferase, EC 2.3.1.153
   4-Coumaroyl-CoA + Cyanin <=> CoA + Cyanidin 3-O-beta-D-glucoside 5-O-(6-coumaroyl-beta-D-glucoside)  (cytosol)
   Genes: 1423783_._3_._peg_._1789